Fatty acid biosynthesis in Lactobacillus rhamnosus ATCC 8530
Subsystem of Path2Models BMID000000142550, a genome-scale metabolic model of Lactobacillus rhamnosus ATCC 8530. It holds 42 reactions and 13 genes.
The model assigns no subsystems; reactions are grouped by the KEGG pathway of their KEGG reaction, so a group may be only a fragment of its pathway. Arrows are two-way because the pipeline did not curate directions.

- H(+) + NADH(2-) + trans-Hexadec-2-enoyl-[acp] ⇌ NAD(+) + palmitoyl-[acyl-carrier protein] in the intracellular. Hexadecanoyl-[acyl-carrier protein]:malonyl-CoA C-acyltransferase(decarboxylating, oxoacyl- and enoyl-reducing) (EC 1.3.1.9, 2.3.1.86), encoded by LRHK_2116.
- CO(2) + 3-Oxostearoyl-[acp] + holo-[acyl-carrier protein] ⇌ carboxyacetyl-[acyl-carrier protein] + palmitoyl-[acyl-carrier protein] in the intracellular. R07762 (EC 2.3.1.179, 2.3.1.199, 2.3.1.41), encoded by LRHK_2113.
- H(+) + trans-Hexadec-2-enoyl-[acp] + NADPH ⇌ NADP(+) + palmitoyl-[acyl-carrier protein] in the intracellular. Hexadecanoyl-[acyl-carrier protein:malonyl-CoA C-acyltransferase(decarboxylating, oxoacyl- and enoyl-reducing and thioester-hydrolysing) (EC 1.3.1.10, 2.3.1.85), encoded by LRHK_2116.
- H(+) + 3-Oxostearoyl-[acp] + NADPH ⇌ 3-Hydroxyoctadecanoyl-[acp] + NADP(+) in the intracellular. R07763 (EC 1.1.1.100), encoded by LRHK_2053 or LRHK_2114 or LRHK_912.
- H2O + (2E)-Octadecenoyl-[acp] ⇌ 3-Hydroxyoctadecanoyl-[acp] in the intracellular. R07764 (EC 4.2.1.134), encoded by LRHK_2111 or LRHK_2120.
- H(+) + 3-oxopalmitoyl-[acyl-carrier protein] + NADPH ⇌ (3R)-3-Hydroxypalmitoyl-[acyl-carrier protein] + NADP(+) in the intracellular. (3R)-3-Hydroxypalmitoyl-[acyl-carrier-protein]:NADP+ oxidoreductase (EC 1.1.1.100, 2.3.1.85, 2.3.1.86), encoded by LRHK_2053 or LRHK_2114 or LRHK_912.
- H2O + trans-Hexadec-2-enoyl-[acp] ⇌ (3R)-3-Hydroxypalmitoyl-[acyl-carrier protein] in the intracellular. (3R)-3-Hydroxypalmitoyl-[acyl-carrier-protein] hydro-lyase (EC 2.3.1.85, 2.3.1.86, 4.2.1.59, 4.2.1.61), encoded by LRHK_2111 or LRHK_2120.
- H(+) + 3-Oxotetradecanoyl-[acp] + NADPH ⇌ (3R)-3-Hydroxytetradecanoyl-[acyl-carrier protein] + NADP(+) in the intracellular. (3R)-3-Hydroxytetradecanoyl-[acyl-carrier-protein]:NADP+ oxidoreductase (EC 1.1.1.100, 2.3.1.85, 2.3.1.86), encoded by LRHK_2053 or LRHK_2114 or LRHK_912.
- H2O + trans-Tetradec-2-enoyl-[acp] ⇌ (3R)-3-Hydroxytetradecanoyl-[acyl-carrier protein] in the intracellular. (3R)-3-Hydroxypalmitoyl-[acyl-carrier-protein] hydro-lyase (EC 2.3.1.85, 2.3.1.86, 4.2.1.59, 4.2.1.61), encoded by LRHK_2111 or LRHK_2120.
- H(+) + 3-Oxododecanoyl-[acp] + NADPH ⇌ (R)-3-Hydroxydodecanoyl-[acp] + NADP(+) in the intracellular. (3R)-3-Hydroxydodecanoyl-[acyl-carrier-protein]:NADP+ oxidoreductase (EC 1.1.1.100, 2.3.1.85, 2.3.1.86), encoded by LRHK_2053 or LRHK_2114 or LRHK_912.
- H2O + trans-Dodec-2-enoyl-[acp] ⇌ (R)-3-Hydroxydodecanoyl-[acp] in the intracellular. (3R)-3-Hydroxybutanoyl-[acyl-carrier-protein] hydro-lyase (EC 2.3.1.85, 2.3.1.86, 4.2.1.58, 4.2.1.59, 4.2.1.60, 4.2.1.61), encoded by LRHK_2111 or LRHK_2120.
- H(+) + 3-Oxodecanoyl-[acp] + NADPH ⇌ (3R)-3-Hydroxydecanoyl-[acyl-carrier protein] + NADP(+) in the intracellular. (3R)-3-Hydroxydecanoyl-[acyl-carrier-protein]:NADP+ oxidoreductase (EC 1.1.1.100, 2.3.1.85, 2.3.1.86), encoded by LRHK_2053 or LRHK_2114 or LRHK_912.
- H2O + trans-Dec-2-enoyl-[acp] ⇌ (3R)-3-Hydroxydecanoyl-[acyl-carrier protein] in the intracellular. (3R)-3-Hydroxybutanoyl-[acyl-carrier-protein] hydro-lyase (EC 2.3.1.85, 2.3.1.86, 4.2.1.58, 4.2.1.59, 4.2.1.60, 4.2.1.61), encoded by LRHK_2111 or LRHK_2120.
- H(+) + 3-Oxooctanoyl-[acp] + NADPH ⇌ (3R)-3-Hydroxyoctanoyl-[acyl-carrier protein] + NADP(+) in the intracellular. (3R)-3-Hydroxyoctanoyl-[acyl-carrier-protein]:NADP+ oxidoreductase (EC 1.1.1.100, 2.3.1.85, 2.3.1.86), encoded by LRHK_2053 or LRHK_2114 or LRHK_912.
- H2O + trans-Oct-2-enoyl-[acp] ⇌ (3R)-3-Hydroxyoctanoyl-[acyl-carrier protein] in the intracellular. (3R)-3-Hydroxybutanoyl-[acyl-carrier-protein] hydro-lyase (EC 2.3.1.85, 2.3.1.86, 4.2.1.58, 4.2.1.59, 4.2.1.61), encoded by LRHK_2111 or LRHK_2120.
- H(+) + 3-Oxohexanoyl-[acp] + NADPH ⇌ (R)-3-Hydroxyhexanoyl-[acp] + NADP(+) in the intracellular. (3R)-3-Hydroxyhexanoyl-[acyl-carrier-protein]:NADP+ oxidoreductase (EC 1.1.1.100, 2.3.1.85, 2.3.1.86), encoded by LRHK_2053 or LRHK_2114 or LRHK_912.
- H2O + trans-Hex-2-enoyl-[acp] ⇌ (R)-3-Hydroxyhexanoyl-[acp] in the intracellular. (3R)-3-Hydroxybutanoyl-[acyl-carrier-protein] hydro-lyase (EC 2.3.1.85, 2.3.1.86, 4.2.1.58, 4.2.1.59), encoded by LRHK_2111 or LRHK_2120.
- H(+) + acetoacetyl-[acyl-carrier protein] + NADPH ⇌ NADP(+) + (3R)-3-Hydroxybutanoyl-[acyl-carrier protein] in the intracellular. (3R)-3-Hydroxybutanoyl-[acyl-carrier protein]:NADP+ oxidoreductase (EC 1.1.1.100, 2.3.1.85, 2.3.1.86), encoded by LRHK_2053 or LRHK_2114 or LRHK_912.
- H2O + But-2-enoyl-[acyl-carrier protein] ⇌ (3R)-3-Hydroxybutanoyl-[acyl-carrier protein] in the intracellular. (3R)-3-Hydroxybutanoyl-[acyl-carrier-protein] hydro-lyase (EC 4.2.1.58, 4.2.1.59), encoded by LRHK_2111 or LRHK_2120.
- H(+) + trans-Tetradec-2-enoyl-[acp] + NADPH ⇌ NADP(+) + myristoyl-[acyl-carrier protein] in the intracellular. Tetradecanoyl-[acyl-carrier protein]:malonyl-CoA C-acyltransferase(decarboxylating, oxoacyl- and enoyl-reducing and thioester-hydrolysing) (EC 1.3.1.10, 2.3.1.85), encoded by LRHK_2116.
- H(+) + NADH(2-) + trans-Tetradec-2-enoyl-[acp] ⇌ myristoyl-[acyl-carrier protein] + NAD(+) in the intracellular. Tetradecanoyl-[acyl-carrier protein]:malonyl-CoA C-acyltransferase(decarboxylating, oxoacyl- and enoyl-reducing) (EC 1.3.1.9, 2.3.1.86), encoded by LRHK_2116.
- CO(2) + 3-oxopalmitoyl-[acyl-carrier protein] + holo-[acyl-carrier protein] ⇌ carboxyacetyl-[acyl-carrier protein] + myristoyl-[acyl-carrier protein] in the intracellular. Tetradecanoyl-[acyl-carrier protein]:malonyl-[acyl-carrier-protein] C-acyltransferase (decarboxylating) (EC 2.3.1.179, 2.3.1.180, 2.3.1.41, 2.3.1.85, 2.3.1.86), encoded by LRHK_2113.
- acetyl-[acyl-carrier protein] + carboxyacetyl-[acyl-carrier protein] ⇌ acetoacetyl-[acyl-carrier protein] + CO(2) + holo-[acyl-carrier protein] in the intracellular. Acyl-[acyl-carrier-protein]:malonyl-[acyl-carrier-protein] C-acyltransferase (decarboxylating) (EC 2.3.1.179, 2.3.1.180, 2.3.1.41, 2.3.1.85, 2.3.1.86), encoded by LRHK_2118 or LRHK_2113.
- CoA + acetyl-[acyl-carrier protein] ⇌ acetyl-CoA(4-) + holo-[acyl-carrier protein] in the intracellular. acetyl-CoA:[acyl-carrier-protein] S-acetyltransferase (EC 2.3.1.179, 2.3.1.180, 2.3.1.38, 2.3.1.41, 2.3.1.85, 2.3.1.86), encoded by LRHK_2118.
- CO(2) + 3-Oxotetradecanoyl-[acp] + holo-[acyl-carrier protein] ⇌ carboxyacetyl-[acyl-carrier protein] + a dodecanoyl-[acp] in the intracellular. dodecanoyl-[acyl-carrier-protein]:malonyl-[acyl-carrier-protein] C-acyltransferase (decarboxylating) (EC 2.3.1.179, 2.3.1.180, 2.3.1.41, 2.3.1.85, 2.3.1.86), encoded by LRHK_2113.
- H(+) + NADH(2-) + trans-Dodec-2-enoyl-[acp] ⇌ a dodecanoyl-[acp] + NAD(+) in the intracellular. Dodecanoyl-[acyl-carrier protein]:malonyl-CoA C-acyltransferase(decarboxylating, oxoacyl- and enoyl-reducing) (EC 1.3.1.9, 2.3.1.86), encoded by LRHK_2116.
- H(+) + trans-Dodec-2-enoyl-[acp] + NADPH ⇌ NADP(+) + a dodecanoyl-[acp] in the intracellular. Dodecanoyl-[acyl-carrier protein]: malonyl-CoA C-acyltransferase(decarboxylating, oxoacyl- and enoyl-reducing and thioester-hydrolysing) (EC 1.3.1.10, 2.3.1.85), encoded by LRHK_2116.
- H(+) + trans-Dec-2-enoyl-[acp] + NADPH ⇌ decanoyl-[acyl-carrier protein] + NADP(+) in the intracellular. Decanoyl-[acyl-carrier protein]:malonyl-CoA C-acyltransferase(decarboxylating, oxoacyl- and enoyl-reducing and thioester-hydrolysing) (EC 1.3.1.10, 2.3.1.85), encoded by LRHK_2116.
- H(+) + NADH(2-) + trans-Dec-2-enoyl-[acp] ⇌ decanoyl-[acyl-carrier protein] + NAD(+) in the intracellular. Decanoyl-[acyl-carrier protein]:malonyl-CoA C-acyltransferase(decarboxylating, oxoacyl- and enoyl-reducing) (EC 1.3.1.9, 2.3.1.86), encoded by LRHK_2116.
- CO(2) + 3-Oxododecanoyl-[acp] + holo-[acyl-carrier protein] ⇌ decanoyl-[acyl-carrier protein] + carboxyacetyl-[acyl-carrier protein] in the intracellular. Decanoyl-[acyl-carrier protein]:malonyl-[acyl-carrier-protein] C-acyltransferase (decarboxylating) (EC 2.3.1.179, 2.3.1.180, 2.3.1.41, 2.3.1.85, 2.3.1.86), encoded by LRHK_2113.
- CO(2) + 3-Oxodecanoyl-[acp] + holo-[acyl-carrier protein] ⇌ carboxyacetyl-[acyl-carrier protein] + octanoyl-[acyl-carrier protein] in the intracellular. Octanoyl-[acyl-carrier protein]:malonyl-[acyl-carrier-protein] C-acyltransferase (decarboxylating) (EC 2.3.1.179, 2.3.1.180, 2.3.1.41, 2.3.1.85, 2.3.1.86), encoded by LRHK_2113.
- CO(2) + 3-Oxooctanoyl-[acp] + holo-[acyl-carrier protein] ⇌ carboxyacetyl-[acyl-carrier protein] + Hexanoyl-[acp] in the intracellular. hexanoyl-[acyl-carrier protein]:malonyl-[acyl-carrier-protein] C-acyltransferase (decarboxylating) (EC 2.3.1.179, 2.3.1.180, 2.3.1.41, 2.3.1.85, 2.3.1.86), encoded by LRHK_2113.
- H(+) + NADH(2-) + trans-Hex-2-enoyl-[acp] ⇌ Hexanoyl-[acp] + NAD(+) in the intracellular. Hexanoyl-[acyl-carrier protein]:malonyl-CoA C-acyltransferase(decarboxylating, oxoacyl- and enoyl-reducing) (EC 1.3.1.9, 2.3.1.86), encoded by LRHK_2116.
- H(+) + trans-Hex-2-enoyl-[acp] + NADPH ⇌ Hexanoyl-[acp] + NADP(+) in the intracellular. Hexanoyl-[acyl-carrier protein]:oxoacyl- and enoyl-reducing and thioester-hydrolysing) (EC 1.3.1.10, 2.3.1.85), encoded by LRHK_2116.
- H(+) + trans-Oct-2-enoyl-[acp] + NADPH ⇌ NADP(+) + octanoyl-[acyl-carrier protein] in the intracellular. Octanoyl-[acyl-carrier protein]:malonyl-CoA C-acyltransferase(decarboxylating, oxoacyl- and enoyl-reducing and thioester-hydrolysing) (EC 1.3.1.10, 2.3.1.85), encoded by LRHK_2116.
- H(+) + But-2-enoyl-[acyl-carrier protein] + NADPH ⇌ Butyryl-[acp] + NADP(+) in the intracellular. Butyryl-[acyl-carrier protein]:malonyl-CoA C-acyltransferase(decarboxylating, oxoacyl- and enoyl-reducing and thioester-hydrolysing) (EC 1.3.1.10), encoded by LRHK_2116.
- H(+) + NADH(2-) + But-2-enoyl-[acyl-carrier protein] ⇌ Butyryl-[acp] + NAD(+) in the intracellular. Butyryl-[acyl-carrier protein]:malonyl-CoA C-acyltransferase(decarboxylating, oxoacyl- and enoyl-reducing) (EC 1.3.1.9, 2.3.1.86), encoded by LRHK_2116.
- CO(2) + 3-Oxohexanoyl-[acp] + holo-[acyl-carrier protein] ⇌ carboxyacetyl-[acyl-carrier protein] + Butyryl-[acp] in the intracellular. butyryl-[acyl-carrier protein]:malonyl-[acyl-carrier-protein] C-acyltransferase (decarboxylating) (EC 2.3.1.179, 2.3.1.180, 2.3.1.41, 2.3.1.85, 2.3.1.86), encoded by LRHK_2113.
- CoA + carboxyacetyl-[acyl-carrier protein] ⇌ malonyl-CoA(5-) + holo-[acyl-carrier protein] in the intracellular. Malonyl-CoA:[acyl-carrier-protein] S-malonyltransferase (EC 2.3.1.0, 2.3.1.39, 2.3.1.85, 2.3.1.86), encoded by LRHK_2115.
- H(+) + malonyl-CoA(5-) + ADP + phosphate ⇌ acetyl-CoA(4-) + ATP + bicarbonate in the intracellular. Acetyl-CoA:carbon-dioxide ligase (ADP-forming) (EC 6.4.1.2), encoded by LRHK_2108 or LRHK_2109 or LRHK_2110 or LRHK_2112.
- H(+) + NADH(2-) + trans-Oct-2-enoyl-[acp] ⇌ NAD(+) + octanoyl-[acyl-carrier protein] in the intracellular. Octanoyl-[acyl-carrier protein]:malonyl-CoA C-acyltransferase(decarboxylating, oxoacyl- and enoyl-reducing) (EC 1.3.1.9, 2.3.1.86), encoded by LRHK_2116.
- H(+) + NADH(2-) + (2E)-Octadecenoyl-[acp] ⇌ Octadecanoyl-[acyl-carrier protein] + NAD(+) in the intracellular. R07765 (EC 1.3.1.93), encoded by LRHK_2116.

Genes: LRHK_2116, LRHK_2111, LRHK_2120, LRHK_2113, LRHK_2053, LRHK_2114, LRHK_912, LRHK_2118, LRHK_2115, LRHK_2108, LRHK_2109, LRHK_2110, LRHK_2112